Galactose metabolism in Bittarella massiliensis (ex Durand et al. 2017)
Subsystem of 1720313.0 (lanl/friendlyNets), a genome-scale metabolic model of Bittarella massiliensis (ex Durand et al. 2017). It holds 3 reactions and 4 genes.
The model file names no subsystems; reactions are grouped by the subsystem or pathway that their identifiers have in BiGG, VMH, KEGG or MetaCyc, so a group may be only a fragment of its pathway.

1. ATP:D-tagatose-6-phosphate 1-phosphotransferase, EC 2.7.1.11, 2.7.1.144, 2.7.1.56
   D-Tagatose 6-phosphate + ATP => D-Tagatose 1,6-biphosphate + ADP + H+  (cytosol)
   Genes: WP_021659332.1 or WP_021659102.1

2. UDPglucose 4-epimerase, EC 5.1.3.2
   UDP-glucose <=> UDP-galactose  (cytosol)
   Genes: WP_044992716.1

3. ATP:D-galactose 1-phosphotransferase, EC 2.7.1.6
   Galactose + ATP => D-Galactose 1-phosphate + ADP + H+  (cytosol)
   Genes: WP_161222347.1

Genes: WP_021659332.1, WP_021659102.1, WP_044992716.1, WP_161222347.1